480.345 (emmamglass/Bacterial_Pathogens_GENRE_Database): Glyoxylate and dicarboxylate metabolism
Organism: Moraxella catarrhalis
8 reactions and 14 genes.
The model file names no subsystems; reactions are grouped by the subsystem or pathway that their identifiers have in BiGG, VMH, KEGG or MetaCyc, so a group may be only a fragment of its pathway.
Gene identifiers with a prefix, such as haf:C8233_08010, appear to be sequence matches in KEGG and can belong to other species.

reaction | equation | compartment | EC | gene rule | PMID
Phosphoglycolate Phosphatase, Glyoxysomal | 2-Phosphoglycolate + H2O → Glycolate + Phosphate | cytosol | 3.1.3.18 | haf:C8233_08010 or mcs:DR90_1537 | -
(S)-2-Hydroxy-Acid Oxidase | O2 + Glycolate → H2O2 + Glyoxalate | cytosol | 1.1.3.15 | tta:Theth_0349 | -
ICL | D-threo-Isocitric acid ⇌ Succinate + Glyoxalate | cytosol | 4.1.3.1 | mcat:MC25239_01548 | -
Glycolate dehydrogenase (NAD) | NAD + Glycolate ⇌ NADH + Glyoxalate + H+ | cytosol | 1.1.1.26, 1.1.1.29, 1.1.99.14 | mcat:MC25239_01463 | -
Aminomethyltransferase | NAD + Glycine + Tetrahydrofolate ⇌ NADH + CO2 + NH3 + 5-10-Methylenetetrahydrofolate | cytosol | 1.4.4.2, 1.8.1.4, 2.1.2.10 | mcat:MC25239_01244 or mct:MCR_0073 or mcat:MC25239_01242 or mcs:DR90_638 or lte:JMUB4039_0651 or pcay:FRD00_13045 | -
(3R)-3-Hydroxybutanoyl-CoA hydro-lyase | (R)-3-Hydroxybutanoyl-CoA ⇌ H2O + Crotonyl-CoA | cytosol | 4.2.1.55 | spae:E2C16_15565 | -
Nad+ Oxidoreductase | NAD + Formate → NADH + CO2 | cytosol | 1.17.1.9, 1.2.1.2 | mbat:BN1208_1194 | -
CAT | 2 H2O2 → 2 H2O + O2 | cytosol | 1.11.1.21, 1.11.1.6 | mcat:MC25239_01423 | -

Genes: haf:C8233_08010, mcs:DR90_1537, mcat:MC25239_01244, mct:MCR_0073, mcat:MC25239_01242, mcs:DR90_638, lte:JMUB4039_0651, pcay:FRD00_13045, tta:Theth_0349, mcat:MC25239_01548, mcat:MC25239_01463, spae:E2C16_15565, mbat:BN1208_1194, mcat:MC25239_01423